One subsystem of 1_base (AuReMe/MeneVal), a genome-scale metabolic model of an organism or community that the file does not name: 3 reactions and 5 genes.

1. Nicotinate-nucleotide--dimethylbenzimidazole phosphoribosyltransferase
   5-methoxy-6-methylbenzimidazole + β-nicotinate D-ribonucleotide => 5-methoxy-6-methylbenzimidazole ribotide phosphate + nicotinate + H+  (cytosol)
   Genes: (c2477) or (c1396) or (c1395)

2. Cobalamin [5'-phosphate] synthase
   adenosylcobinamide-GDP + 5-methoxy-6-methylbenzimidazole ribotide phosphate => Coα-[α-(5-methoxy-6-methylbenzimidazolyl)]-Coβ-adenosylcobamide 5'-phosphate + GMP + H+  (cytosol)
   Genes: c2478

3. Alpha-ribazole-5'-phosphate phosphatase
   Coα-[α-(5-methoxy-6-methylbenzimidazolyl)]-Coβ-adenosylcobamide 5'-phosphate + H2O => Coα-[α-(5-methoxy-6-methyl-benzimidazolyl)]-Coβ-adenosylcobamide + phosphate  (cytosol)
   Genes: c0729

Genes: c2477, c1396, c1395, c2478, c0729

Subsystem: 5-methoxy-6-methylbenzimidazolyl adenosylcobamide biosynthesis from adenosylcobinamide-GDP